AGORA2 Enterococcus faecium E2560: genome-scale metabolic model of Enterococcus faecium E2560 (version 2.01)
AGORA2 reconstructs the metabolism of human-associated microbes: drafts from KBase/ModelSEED refined with the DEMETER pipeline (Heinken et al. 2023, PMID 36658342).

The model has 1081 reactions, 956 metabolites and 792 genes. Metabolites by compartment: cytosol 806, extracellular space 150.

Subsystems (reactions, genes):
- Exchange/demand reaction: 163, 118
- Transport, extracellular: 158, 204
- Glycerophospholipid metabolism: 112, 26
- Fatty acid synthesis: 101, 6
- Nucleotide interconversion: 58, 34
- Cell wall biosynthesis: 57, 26
- Glycolysis/gluconeogenesis: 29, 42
- Pentose phosphate pathway: 24, 25
- Pyrimidine synthesis: 22, 15
- Ubiquinone and other terpenoid-quinone biosynthesis: 19, 2
- Pyruvate metabolism: 18, 19
- Peptide metabolism: 18, 3
- Arginine and proline metabolism: 12, 13
- Pentose and glucuronate interconversions: 12, 15
- Aminosugar metabolism: 12, 14
- Terpenoid backbone biosynthesis: 12, 4
- Fructose and mannose metabolism: 12, 11
- CoA synthesis: 11, 11
- Purine synthesis: 11, 12
- Methionine and cysteine metabolism: 11, 17
- Phenylalanine metabolism: 11, 14
- Folate metabolism: 11, 15
- Galactose metabolism: 10, 10
- NAD metabolism: 10, 8
- Starch and sucrose metabolism: 9, 14
- Glycine, serine, alanine, and threonine metabolism: 8, 8
- Lysine metabolism: 7, 7
- Purine catabolism: 7, 6
- Valine, leucine, and isoleucine metabolism: 7, 4
- Plant polysaccharide degradation: 7, 3
- Pyrimidine catabolism: 7, 6
- Citric acid cycle: 7, 6
- Vitamin B12 metabolism: 6, 0
- Alanine and aspartate metabolism: 6, 8
- Reactions with no subsystem: 6, 6
- Tyrosine metabolism: 5, 9
- Glutamate metabolism: 5, 5
- Squalene and cholesterol synthesis: 5, 5
- Thiamine metabolism: 5, 7
- Propanoate metabolism: 4, 4
- Nucleotide salvage pathway: 4, 4
- Glutathione metabolism: 4, 5
- Drug metabolism: 4, 2
- Cholesterol metabolism: 4, 4
- Vitamin B6 metabolism: 4, 5
- Vitamin B2 metabolism: 4, 7
- Bile acid metabolism: 4, 2
- Glyoxylate and dicarboxylate metabolism: 3, 2
- Inositol phosphate metabolism: 3, 1
- ROS detoxification: 3, 3
- Benzoate degradation: 2, 2
- Butanoate metabolism: 2, 1
- Fatty acid oxidation: 2, 4
- Nucleotide sugar metabolism: 2, 2
- Urea cycle: 2, 1
- Others: 2, 5
- Methane metabolism: 1, 1
- Phosphonate and phosphinate metabolism: 1, 1
- Ascorbate and aldarate metabolism: 1, 1
- Beta-alanine metabolism: 1, 1
- Biotin metabolism: 1, 3
- Heme synthesis: 1, 1
- Heparan sulfate degradation: 1, 2
- tRNA Charging: 1, 1
- Miscellaneous: 1, 0
- Histidine metabolism: 1, 2
- Selenoamino acid metabolism: 1, 2
- Biosynthesis of siderophore group nonribosomal peptides: 1, 2
- Oxidative phosphorylation: 1, 1
- Lipoate metabolism: 1, 1
- Lipopolysaccharide biosynthesis: 1, 1
- Sulfur metabolism: 1, 2
- Unassigned: 1, 3